121114_Recon2betaRecon (opencobra/cobratoolbox): Transport, lysosomal (part 2 of 2)
Organism: Homo sapiens
107 reactions and 32 genes.

21. choline phosphate intracellular transport
   choline phosphate(1-) [cytosol] ⇌ choline phosphate(1-) [lysosome]
   Note: unknown mechanism for transport - no strong evidence to indicate further lysosomal or golgi metabolism NJ

22. CoA transport in lysosome via diffusion
   CoA [cytosol] ⇌ coenzyme A(4-) [lysosome]
   Evidence: PMID 6313022

23. chondroitin sulfate A transport, extracellular to lysosome
   chondroitin sulfate A (GalNAc4S-GlcA) proteoglycan [extracellular space] → chondroitin sulfate A (GalNAc4S-GlcA) proteoglycan [lysosome]

24. chondroitin sulfate B transport, extracellular to lysosome
   chondroitin sulfate B / dermatan sulfate (IdoA2S-GalNAc4S) proteoglycan [extracellular space] → chondroitin sulfate B / dermatan sulfate (IdoA2S-GalNAc4S) proteoglycan [lysosome]

25. chondroitin sulfate C transport, extracellular to lysosome
   chondroitin sulfate C (GalNAc6S-GlcA) proteoglycan [extracellular space] → chondroitin sulfate C (GalNAc6S-GlcA) proteoglycan [lysosome]

26. chondroitin sulfate D transport, extracellular to lysosome
   chondroitin sulfate D (GlcNAc6S-GlcA2S) proteoglycan [extracellular space] → chondroitin sulfate D (GlcNAc6S-GlcA2S) proteoglycan [lysosome]

27. chondroitin sulfate E transport, extracellular to lysosome
   chondroitin sulfate E (GalNAc4,6diS-GlcA) proteoglycan [extracellular space] → chondroitin sulfate E (GalNAc4,6diS-GlcA) proteoglycan [lysosome]

28. Cytidine facilated transport from lysosome
   cytidine [lysosome] ⇌ Cytidine [cytosol]
   Genes: SLC29A3
   Evidence: PMID 12838422, 15701636, 2925670

29. D-alanine transport via proton symport (lysosome)
   H+ [lysosome] + D-alanine [lysosome] ⇌ H+ [cytosol] + D-alanine [cytosol]
   Genes: SLC36A1
   Evidence: PMID 11390972, 11959859

30. dihydrofolate reversible lysosomal transport
   7,8-Dihydrofolate [cytosol] ⇌ dihydrofolate(2-) [lysosome]
   Evidence: PMID 11375437

31. digalside hs intracellular transport
   Digalactosylceramide [cytosol] ⇌ Digalactosylceramide [lysosome]
   Note: unknown mechanism for transport - however must get to other intracellular compartments (e.g. lysosome for degradation) NJ

32. dephospho-CoA transport from lysosome via diffusion
   3'-dephospho-CoA(2-) [lysosome] ⇌ Dephospho-CoA [cytosol]
   Evidence: PMID 6313022

33. formaldehyde transport via diffusion (lysosomall)
   formaldehyde [lysosome] ⇌ formaldehyde [cytosol]

34. L-fucose efflux from lysosome
   L-fucose [lysosome] → L-fucose [cytosol]
   Evidence: PMID 1751541, 8993166

35. galgluside hs intracellular transport
   galactosyl glucosyl ceramide [cytosol] ⇌ galactosyl glucosyl ceramide [lysosome]
   Note: unknown mechanism for transport - however must get to other intracellular compartments (e.g. lysosome for degradation) NJ

36. galactocerebroside intracellular transport
   D-galactosyl-N-acylsphingosine [cytosol] ⇌ D-galactosyl-N-acylsphingosine [lysosome]
   Note: unknown mechanism for transport - not known if it is energy dependent or not, recycling and IC transport is important to get it to other areas of the cell NJ

37. galactose efflux from lysosome
   D-galactose [lysosome] → D-Galactose [cytosol]
   Evidence: PMID 1751541, 8993166

38. globoside intracellular transport
   globoside [cytosol] ⇌ globoside [lysosome]
   Note: unknown mechanism for transport - not known if it is energy dependent or not, recycling and IC transport is important to get it to other areas of the cell (e.g. plasma membrane) NJ

39. glucose efflux from lysosome
   D-glucose [lysosome] → D-glucose [cytosol]
   Evidence: PMID 1751541, 8993166

40. glucuronate transport into lysososme
   H+ [cytosol] + D-glucuronate [cytosol] ⇌ H+ [lysosome] + D-glucuronate [lysosome]
   Genes: SLC17A5
   Evidence: PMID 10581036, 2768261, 2768266
   Note: H symport into lysososome. See PMID: 2768261 and PMID: 10581036 ( for human evidence). Sialic acid storage disorders (due to transporter mutations) require import and export e.g. PMID: 2768266 NJ renamed from GLCURlt to GLCURtly - NCD

41. Glutamate transport, lysosomal
   L-glutamate(1-) [lysosome] → L-glutamate(1-) [cytosol]

42. glycine reversible transport via proton symport (lysosome)
   H+ [lysosome] + glycine [lysosome] ⇌ H+ [cytosol] + Glycine [cytosol]
   Genes: SLC36A1
   Evidence: PMID 11390972, 11959859

43. guanosine facilated transport from lysosome
   guanosine [lysosome] ⇌ Guanosine [cytosol]
   Genes: SLC29A3
   Evidence: PMID 12838422, 15701636, 2925670

44. hydrogen peroxide lysosomal transport via diffusion
   Hydrogen peroxide [cytosol] ⇌ hydrogen peroxide [lysosome]
   Evidence: PMID 2989289

45. H2O transport, lysosomal
   H2O [cytosol] ⇌ H2O [lysosome]

46. hyaluronan transport, extracellular to lysosome, EC 3.2.1.35
   hyaluronan [extracellular space] → hyaluronan [lysosome]

47. heparan sulfate transport, extracellular to lysosome
   heparan sulfate proteoglycan [extracellular space] → heparan sulfate proteoglycan [lysosome]

48. hypoxanthine facilated transport from lysosome
   hypoxanthine [lysosome] ⇌ Hypoxanthine [cytosol]
   Genes: SLC29A3
   Evidence: PMID 12838422, 15701636, 2925670

49. iduronate transport into lysososme
   H+ [cytosol] + L-iduronate [cytosol] ⇌ H+ [lysosome] + L-iduronate [lysosome]
   Genes: SLC17A5
   Evidence: PMID 10581036, 2768261, 9852127, 2768266
   Note: H symport into lysososome. See PMID: 2768261 and PMID: 10581036 (for human evidence). Sialic acid storage disorders (due to transporter mutations) require import and export e.g. PMID: 2768266 NJ renamed from GLCURlt to GLCURtly - NCD added IdoA reaction - NCD

50. inosine facilated transport from lysosome
   inosine [lysosome] ⇌ Inosine [cytosol]
   Genes: SLC29A3
   Evidence: PMID 12838422, 15701636, 2925670

51. keratan sulfate II (core 2) transport, extracellular to lysosome
   keratan sulfate II (core 2-linked) [extracellular space] → keratan sulfate II (core 2-linked) [lysosome]

52. keratan sulfate II (core 4) transport, extracellular to lysosome
   keratan sulfate II (core 4-linked) [extracellular space] → keratan sulfate II (core 4-linked) [lysosome]

53. keratan sulfate I transport, extracellular to lysosome
   keratan sulfate I [extracellular space] → keratan sulfate I [lysosome]

54. lactose transport from cytosol to lysosome (via autophagocytosis)
   lactose [cytosol] → lactose [lysosome]
   Evidence: PMID 3126737

55. mannose efflux from lysosome
   D-mannose [lysosome] → D-Mannose [cytosol]
   Evidence: PMID 1751541, 8993166

56. Methanol transporter, lysosome
   methanol [cytosol] ⇌ methanol [lysosome]
   Note: diffusion NCD

57. n2m2nmasn transport, extracellular to lysosome
   N-Acetyl-beta-D-glucosaminyl-1,2-alpha-D-mannosyl-1,3-(N-acetyl-beta-D-glucosaminyl-1,2-alpha-D-mannosyl-1,6)-(N-acetyl-beta-D-glucosaminyl-1,4)-beta-D-mannosyl-1,4-N-acetyl-beta-D-glucosaminyl-R [extracellular space] → N-Acetyl-beta-D-glucosaminyl-1,2-alpha-D-mannosyl-1,3-(N-acetyl-beta-D-glucosaminyl-1,2-alpha-D-mannosyl-1,6)-(N-acetyl-beta-D-glucosaminyl-1,4)-beta-D-mannosyl-1,4-N-acetyl-beta-D-glucosaminyl-R [lysosome]

58. D-proline reversible transport via proton symport (lysosome)
   H+ [lysosome] + D-proline [lysosome] ⇌ H+ [cytosol] + D-proline [cytosol]
   Genes: SLC36A1
   Evidence: PMID 11390972, 11959859
   Note: NCD SAB D form, lyso

59. L-proline reversible transport via proton symport (lysosome)
   H+ [lysosome] + L-proline [lysosome] ⇌ H+ [cytosol] + L-proline [cytosol]
   Genes: SLC36A1
   Evidence: PMID 11390972, 11959859

60. fatty acid intracellular transport
   R total [cytosol] ⇌ R total [lysosome]
   Note: unknown mechanism for transport - carnitine transporters not found, unknown mechanism intracellularly, however there must be a mechanism for FA transport NJ

61. s2l2fn2m2masn transport, extracellular to lysosome
   PA6 [extracellular space] → PA6 [lysosome]

62. s2l2n2m2masn transport, extracellular to lysosome
   de-Fuc form of PA6 [extracellular space] → de-Fuc form of PA6 [lysosome]

63. sgalside hs intracellular transport
   sulfatide galactocerebroside [cytosol] ⇌ sulfatide galactocerebroside [lysosome]
   Note: unknown mechanism for transport - however must get to other intracellular compartments (e.g. lysosome for degradation) NJ

64. Sulfate transport (lysosome)
   sulfate [lysosome] ⇌ sulfate [cytosol]
   Evidence: PMID 10535998, 15607730

65. sphingosine intracellular transport
   sphingosine(1+) [cytosol] ⇌ sphingosine(1+) [lysosome]
   Note: unknown mechanism, however sphingosine manages to get in different compartments of cells. NOT presumed to be flip-flop. NJ

66. sphingomyelin intracellular transport
   sphingomyelin betaine [cytosol] ⇌ sphingomyelin betaine [lysosome]
   Evidence: PMID 15907394
   Note: unknown mechanism for transport - however must get to other intracellular compartments (e.g. lysosome for degradation) NJ

67. 5,6,7,8-Tetrahydrofolate transport, diffusion, lysosomal
   5,6,7,8-Tetrahydrofolate [cytosol] ⇌ (6S)-5,6,7,8-tetrahydrofolate(2-) [lysosome]
   Evidence: PMID 11375437

68. thymidine facilated transport from lysosome
   thymidine [lysosome] ⇌ Thymidine [cytosol]
   Genes: SLC29A3
   Evidence: PMID 12838422, 15701636, 2925670

69. udpacgal intracellular transport
   UDP-N-acetyl-D-galactosamine(2-) [cytosol] ⇌ UDP-N-acetyl-D-galactosamine(2-) [lysosome]
   Note: unknown mechanism for transport - there are UDPACGAL-translocators for ER and Golgi, however no info on lysosomal - poor support for this NJ

70. udp intracellular transport
   UDP [cytosol] ⇌ UDP(3-) [lysosome]
   Note: unknown mechanism for transport - not known if it is energy dependent or not, recycling and IC transport is important to get it to other areas of the cell (e.g. plasma membrane) - translocators have been found for ER and Golgi - none found for lysosome yet so non-mechanistic transporter added - in future this will need to be revised _when_ a translocator is found NJ

71. uridine facilated transport from lysosome
   uridine [lysosome] ⇌ Uridine [cytosol]
   Genes: SLC29A3
   Evidence: PMID 12838422, 15701636, 2925670

72. Xylose efflux from lysosome
   aldehydo-D-xylose [lysosome] → aldehydo-D-xylose [cytosol]
   Evidence: PMID 1751541, 8993166

73. Vesicular transport
   L-isoleucine [lysosome] → L-isoleucine [cytosol]
   Genes: (AA177072.1) or (FASN) or (OXSM)
   Evidence: PMID 11004451, 11078698, 11311135, 11742806, 16785209, 911815

74. Vesicular transport
   L-threonine [lysosome] → L-threonine [cytosol]
   Evidence: PMID 911815

75. Transport reaction
   arachidonate [lysosome] ⇌ arachidonate [cytosol]
   Evidence: PMID 11023036, 12739169, 12856180, 12883891, 1554704, 18021224, 4553030, 793184, 8725559, 8781017

76. Transport reaction
   palmitate [lysosome] ⇌ palmitate [cytosol]
   Evidence: PMID 11023036, 12739169, 12856180, 12883891, 1554704, 18021224, 4553030, 793184, 8725559, 8781017

77. solute carrier family 27 (fatty acid transporter), member 5  TCDB:4.C.1.1.5 TCDB:4.C.1.1.8
   stearidonic acid C18:4, n-3 [lysosome] ⇌ stearidonic acid C18:4, n-3 [cytosol]
   Evidence: PMID 11023036, 12739169, 12856180, 12883891, 1554704, 18021224, 4553030, 793184, 8725559, 8781017

78. Vesicular transport
   linoleate [lysosome] → linoleate [endoplasmic reticulum]
   Evidence: PMID 11023036, 12739169, 12856180, 12883891, 1554704, 18021224, 4553030, 793184, 8725559, 8781017

79. Vesicular transport
   linoleate [lysosome] ⇌ linoleate [cytosol]
   Evidence: PMID 11023036, 12739169, 12856180, 12883891, 1554704, 18021224, 4553030, 793184, 8725559, 8781017

80. Vesicular transport
   cholesterol [lysosome] → cholesterol [cytosol]
   Evidence: PMID 10772724, 12856181

81. Major Facilitator(MFS) TCDB:2.A.18.6.7
   L-argininium(1+) [lysosome] → L-argininium(1+) [cytosol]
   Evidence: PMID 10049700, 10072483, 10391915, 10574970, 11004451, 11311135, 11389679, 11557028, 11564694, 11742812, 11827462, 12117417, 12824232, 12883891, 14574404, 14770310, 15465786, 16082501, 16288981, 17466261, 1904693, 4424190, 6432599, 7690540, 7718542, 9751058, 9759917, 9868191

82. Vesicular transport
   L-asparagine [lysosome] → L-asparagine [cytosol]
   Evidence: PMID 11452978

83. Vesicular transport
   L-aspartate(1-) [lysosome] → L-aspartate(1-) [cytosol]
   Evidence: PMID 11452978

84. Vesicular transport
   L-cysteine [lysosome] → L-cysteine [cytosol]
   Evidence: PMID 911815

85. Postulated transport reaction
   L-glutamine [lysosome] → L-glutamine [cytosol]
   Genes: SLC25A19
   Evidence: PMID 11311135, 11742806, 15280038, 16785209, 9829974

86. Vesicular transport
   L-histidine [lysosome] → L-histidine [cytosol]
   Evidence: PMID 10049700, 10072483, 10391915, 10574970, 11004451, 11311135, 11389679, 11557028, 11564694, 11742812, 11827462, 12117417, 12824232, 12883891, 14574404, 14770310, 15465786, 16082501, 16288981, 17466261, 1904693, 4424190, 6432599, 7690540, 7718542, 9751058, 9759917, 9868191

87. Vesicular transport
   L-leucine [lysosome] → L-leucine [cytosol]
   Evidence: PMID 12930836, 16288981, 911815

88. Transport reaction
   L-lysinium(1+) [lysosome] → L-lysinium(1+) [cytosol]
   Evidence: PMID 10049700, 10072483, 10391915, 10574970, 11004451, 11311135, 11389679, 11557028, 11564694, 11742812, 11827462, 12117417, 12824232, 12883891, 14574404, 14770310, 15465786, 16082501, 16288981, 17466261, 1904693, 4424190, 6432599, 7690540, 7718542, 9751058, 9759917, 9868191

89. Transport reaction
   L-methionine [lysosome] → L-methionine [cytosol]
   Evidence: PMID 10049700, 10574970, 11389679, 11557028, 11564694, 12824232, 12930836, 14574404, 16288981, 911815

90. Vesicular transport
   L-phenylalanine [lysosome] → L-phenylalanine [cytosol]
   Evidence: PMID 10049700, 10574970, 11389679, 11557028, 11564694, 12824232, 14574404

91. Postulated transport reaction
   L-serine [lysosome] → L-serine [cytosol]
   Evidence: PMID 11004451, 911815

92. Vesicular transport
   L-tryptophan [lysosome] → L-tryptophan [cytosol]
   Evidence: PMID 11004451, 911815

93. Vesicular transport
   L-tyrosine [lysosome] → L-tyrosine [cytosol]
   Evidence: PMID 10049700, 10574970, 11389679, 11557028, 11564694, 12824232, 12930836, 14574404, 16288981, 911815

94. Transport reaction
   ApoA1 [extracellular space] → ApoA1 [lysosome]
   Evidence: PMID 12006608

95. Vesicular transport, EC 1.1.1.170
   L-valine [lysosome] → L-valine [cytosol]
   Evidence: PMID 10369263, 11969204, 12837764, 14506130, 7946524

96. Facilitated diffusion
   phosphate [lysosome] → phosphate [cytosol]
   Genes: SLC25A20
   Evidence: PMID 8691743

97. Vesicular transport
   gamma-linolenate [cytosol] → gamma-linolenate [lysosome]
   Evidence: PMID 11023036, 12739169, 12856180, 12883891, 1554704, 18021224, 4553030, 793184, 8725559, 8781017

98. Vesicular transport
   gamma-linolenate [lysosome] → gamma-linolenate [endoplasmic reticulum]
   Evidence: PMID 11023036, 12739169, 12856180, 12883891, 1554704, 18021224, 4553030, 793184, 8725559, 8781017

99. Vesicular transport
   oleate [lysosome] → octadecenoate (n-C18:1) [endoplasmic reticulum]
   Evidence: PMID 11023036, 12739169, 12856180, 12883891, 1554704, 18021224, 4553030, 793184, 8725559, 8781017

100. Vesicular transport
   oleate [lysosome] ⇌ octadecenoate (n-C18:1) [cytosol]
   Evidence: PMID 11023036, 12739169, 12856180, 12883891, 1554704, 18021224, 4553030, 793184, 8725559, 8781017

101. Vesicular transport
   Hexadecenoate (n-C16:1) [cytosol] → palmitoleate [lysosome]
   Evidence: PMID 11023036, 12739169, 12856180, 12883891, 1554704, 18021224, 4553030, 793184, 8725559, 8781017

102. Vesicular transport
   alpha-linolenate [cytosol] → alpha-linolenate [lysosome]
   Evidence: PMID 11023036, 12739169, 12856180, 12883891, 1554704, 18021224, 4553030, 793184, 8725559, 8781017

103. Vesicular transport
   alpha-linolenate [lysosome] → alpha-linolenate [endoplasmic reticulum]
   Evidence: PMID 11023036, 12739169, 12856180, 12883891, 1554704, 18021224, 4553030, 793184, 8725559, 8781017

104. Vesicular transport
   dihomo-gamma-linolenic acid (n-6) [cytosol] → Dihomo-gamma-linolenate [lysosome]
   Evidence: PMID 11023036, 12739169, 12856180, 12883891, 1554704, 18021224, 4553030, 793184, 8725559, 8781017

105. Vesicular transport
   Dihomo-gamma-linolenate [lysosome] → Dihomo-gamma-linolenate [endoplasmic reticulum]
   Evidence: PMID 11023036, 12739169, 12856180, 12883891, 1554704, 18021224, 4553030, 793184, 8725559, 8781017

106. Transport of L-Carnosine by hPT3 or hPT4 peptide transporter.
   carnosine [lysosome] → carnosine [cytosol]
   Genes: SLC15A3 or SLC15A4
   Evidence: PMID 16289537, 12905028, 17681807
   Note: hPT3 (human peptide transporter 3) transports histidine and di-peptides from the lysosomes into the cytosol. Co-transports proton, expressed in lung, thymus, spleen and faintly in brain, placenta, liver, adrenal gland and heart (PMID: 12905028). hPT4 expressed in brain, placenta and retina. Transports carnosine and histidine in a proton symport mechanism. (PMID: 12905028).

107. Transport of L-Histidine by hPT3 or hPT4 peptide transporters.
   H+ [lysosome] + L-histidine [lysosome] → H+ [cytosol] + L-histidine [cytosol]
   Genes: SLC15A3 or SLC15A4
   Evidence: PMID 16289537, 12905028, 17681807
   Note: hPT3 (human peptide transporter 3) transports histidine and di-peptides from the lysosomes into the cytosol. Co-transports proton, expressed in lung, thymus, spleen and faintly in brain, placenta, liver, adrenal gland and heart (PMID: 12905028). hPT4 expressed in brain, placenta and retina. Transports carnosine and histidine in a proton symport mechanism. (PMID: 12905028)